Retinol metabolism in Corynebacterium pseudotuberculosis P54B96
Subsystem of Path2Models BMID000000141004, a genome-scale metabolic model of Corynebacterium pseudotuberculosis P54B96. It holds 2 reactions and 1 gene.
The model assigns no subsystems; reactions are grouped by the KEGG pathway of their KEGG reaction, so a group may be only a fragment of its pathway. Arrows are two-way because the pipeline did not curate directions.

1. retinol:NAD+ oxidoreductase (MNXR4592_i), EC 1.1.1.1, 1.1.1.105
   H(+) + NADH(2-) + retinal ⇌ all-trans-retinol + NAD(+)  (intracellular)
   Genes: CpP54B96_1922
   KEGG R02124

2. retinol: NADP+ oxidoreductase (MNXR4593_i), EC 1.1.1.-, 1.1.1.105, 1.1.1.300
   H(+) + retinal + NADPH ⇌ all-trans-retinol + NADP(+)  (intracellular)
   Genes: CpP54B96_1922
   KEGG R08379